One subsystem of The Consensus Genome-Scale Metabolic Model of Yeast (laksherthanlife/model-frederick), a genome-scale metabolic model of Saccharomyces cerevisiae S288C: 471 reactions and 32 genes (part 3 of 4).

- monolysocardiolipin (1-16:1, 2-16:1, 4-18:1) + phosphatidylcholine (1-16:1, 2-18:1) <-> 1-acylglycerophosphocholine (16:1) + cardiolipin (1-16:1, 2-16:1, 3-18:1, 4-18:1) in the mitochondrial membrane. MLCL (1-16:1, 2-16:1, 4-18:1):PC (1-16:1, 2-18:1) acyltransferase, mitochondrial membrane (EC 2.3.1.23), encoded by TAZ1. PMID 22345606.
- monolysocardiolipin (1-18:0, 2-16:1, 4-18:1) + phosphatidylcholine (1-16:1, 2-18:1) <-> 1-acylglycerophosphocholine (16:1) + cardiolipin (1-18:0, 2-16:1, 3-18:1, 4-18:1) in the mitochondrial membrane. MLCL (1-18:0, 2-16:1, 4-18:1):PC (1-16:1, 2-18:1) acyltransferase, mitochondrial membrane (EC 2.3.1.23), encoded by TAZ1. PMID 22345606.
- monolysocardiolipin (1-18:1, 2-16:1, 4-18:1) + phosphatidylcholine (1-16:1, 2-18:1) <-> 1-acylglycerophosphocholine (16:1) + cardiolipin (1-18:1, 2-16:1, 3-18:1, 4-18:1) in the mitochondrial membrane. MLCL (1-18:1, 2-16:1, 4-18:1):PC (1-16:1, 2-18:1) acyltransferase, mitochondrial membrane (EC 2.3.1.23), encoded by TAZ1. PMID 22345606.
- monolysocardiolipin (1-16:0, 2-18:1, 4-18:1) + phosphatidylcholine (1-16:1, 2-16:1) <-> cardiolipin (1-16:0, 2-18:1, 3-16:1, 4-18:1) + 1-acylglycerophosphocholine (16:1) in the mitochondrial membrane. MLCL (1-16:0, 2-18:1, 4-18:1):PC (1-16:1, 2-16:1) acyltransferase, mitochondrial membrane (EC 2.3.1.23), encoded by TAZ1. PMID 22345606.
- monolysocardiolipin (1-16:0, 2-18:1, 4-18:1) + phosphatidylcholine (1-16:0, 2-16:1) <-> cardiolipin (1-16:0, 2-18:1, 3-16:1, 4-18:1) + 1-acylglycerophosphocholine (16:0) in the mitochondrial membrane. MLCL (1-16:0, 2-18:1, 4-18:1):PC (1-16:0, 2-16:1) acyltransferase, mitochondrial membrane (EC 2.3.1.23), encoded by TAZ1. PMID 22345606.
- monolysocardiolipin (1-16:0, 2-18:1, 4-18:1) + phosphatidylcholine (1-18:1, 2-16:1) <-> cardiolipin (1-16:0, 2-18:1, 3-16:1, 4-18:1) + 1-acylglycerophosphocholine (18:1) in the mitochondrial membrane. MLCL (1-16:0, 2-18:1, 4-18:1):PC (1-18:1, 2-16:1) acyltransferase, mitochondrial membrane (EC 2.3.1.23), encoded by TAZ1. PMID 22345606.
- monolysocardiolipin (1-16:0, 2-18:1, 4-18:1) + phosphatidylcholine (1-18:1, 2-18:1) <-> 1-acylglycerophosphocholine (18:1) + cardiolipin (1-16:0, 2-18:1, 3-18:1, 4-18:1) in the mitochondrial membrane. MLCL (1-16:0, 2-18:1, 4-18:1):PC (1-18:1, 2-18:1) acyltransferase, mitochondrial membrane (EC 2.3.1.23), encoded by TAZ1. PMID 22345606.
- monolysocardiolipin (1-16:1, 2-18:1, 4-18:1) + phosphatidylcholine (1-18:1, 2-18:1) <-> 1-acylglycerophosphocholine (18:1) + cardiolipin (1-16:1, 2-18:1, 3-18:1, 4-18:1) in the mitochondrial membrane. MLCL (1-16:1, 2-18:1, 4-18:1):PC (1-18:1, 2-18:1) acyltransferase, mitochondrial membrane (EC 2.3.1.23), encoded by TAZ1. PMID 22345606.
- 1-acylglycerophosphocholine (18:1) + palmitoleoyl-CoA(4-) -> phosphatidylcholine (1-18:1, 2-16:1) + CoA in the mitochondrial membrane. lysoPC acyltransferase (1-18:1, 2-16:1), mitochondrial membrane, no gene assigned.
- 1-acylglycerophosphocholine (18:1) + oleoyl-CoA -> phosphatidylcholine (1-18:1, 2-18:1) + CoA in the mitochondrial membrane. lysoPC acyltransferase (1-18:1, 2-18:1), mitochondrial membrane, no gene assigned.
- monolysocardiolipin (1-16:1, 2-18:1, 4-18:1) + phosphatidylcholine (1-16:0, 2-18:1) <-> 1-acylglycerophosphocholine (16:0) + cardiolipin (1-16:1, 2-18:1, 3-18:1, 4-18:1) in the mitochondrial membrane. MLCL (1-16:1, 2-18:1, 4-18:1):PC (1-16:0, 2-18:1) acyltransferase, mitochondrial membrane (EC 2.3.1.23), encoded by TAZ1. PMID 22345606.
- monolysocardiolipin (1-16:0, 2-18:1, 4-18:1) + phosphatidylcholine (1-16:0, 2-18:1) <-> 1-acylglycerophosphocholine (16:0) + cardiolipin (1-16:0, 2-18:1, 3-18:1, 4-18:1) in the mitochondrial membrane. MLCL (1-16:0, 2-18:1, 4-18:1):PC (1-16:0, 2-18:1) acyltransferase, mitochondrial membrane (EC 2.3.1.23), encoded by TAZ1. PMID 22345606.
- 1-acylglycerophosphocholine (16:0) + palmitoleoyl-CoA(4-) -> phosphatidylcholine (1-16:0, 2-16:1) + CoA in the mitochondrial membrane. lysoPC acyltransferase (1-16:0, 2-16:1), mitochondrial membrane, no gene assigned.
- 1-acylglycerophosphocholine (16:0) + oleoyl-CoA -> phosphatidylcholine (1-16:0, 2-18:1) + CoA in the mitochondrial membrane. lysoPC acyltransferase (1-16:0, 2-18:1), mitochondrial membrane, no gene assigned.
- monolysocardiolipin (1-16:0, 2-18:1, 4-18:1) + phosphatidylcholine (1-16:1, 2-18:1) <-> 1-acylglycerophosphocholine (16:1) + cardiolipin (1-16:0, 2-18:1, 3-18:1, 4-18:1) in the mitochondrial membrane. MLCL (1-16:0, 2-18:1, 4-18:1):PC (1-16:1, 2-18:1) acyltransferase, mitochondrial membrane (EC 2.3.1.23), encoded by TAZ1. PMID 22345606.
- monolysocardiolipin (1-16:1, 2-18:1, 4-18:1) + phosphatidylcholine (1-16:1, 2-18:1) <-> 1-acylglycerophosphocholine (16:1) + cardiolipin (1-16:1, 2-18:1, 3-18:1, 4-18:1) in the mitochondrial membrane. MLCL (1-16:1, 2-18:1, 4-18:1):PC (1-16:1, 2-18:1) acyltransferase, mitochondrial membrane (EC 2.3.1.23), encoded by TAZ1. PMID 22345606.
- 1-acylglycerophosphocholine (16:1) + palmitoleoyl-CoA(4-) -> phosphatidylcholine (1-16:1, 2-16:1) + CoA in the mitochondrial membrane. lysoPC acyltransferase (1-16:1, 2-16:1), mitochondrial membrane, no gene assigned.
- 1-acylglycerophosphocholine (16:1) + oleoyl-CoA -> phosphatidylcholine (1-16:1, 2-18:1) + CoA in the mitochondrial membrane. lysoPC acyltransferase (1-16:1, 2-18:1), mitochondrial membrane, no gene assigned.
- monolysocardiolipin (1-16:1, 2-18:1, 4-18:1) + phosphatidylcholine (1-18:0, 2-18:1) <-> 1-acylglycerophosphocholine (18:0) + cardiolipin (1-16:1, 2-18:1, 3-18:1, 4-18:1) in the mitochondrial membrane. MLCL (1-16:1, 2-18:1, 4-18:1):PC (1-18:0, 2-18:1) acyltransferase, mitochondrial membrane (EC 2.3.1.23), encoded by TAZ1. PMID 22345606.
- monolysocardiolipin (1-16:0, 2-18:1, 4-18:1) + phosphatidylcholine (1-18:0, 2-18:1) <-> 1-acylglycerophosphocholine (18:0) + cardiolipin (1-16:0, 2-18:1, 3-18:1, 4-18:1) in the mitochondrial membrane. MLCL (1-16:0, 2-18:1, 4-18:1):PC (1-18:0, 2-18:1) acyltransferase, mitochondrial membrane (EC 2.3.1.23), encoded by TAZ1. PMID 22345606.
- 1-acylglycerophosphocholine (18:0) + palmitoleoyl-CoA(4-) -> phosphatidylcholine (1-18:0, 2-16:1) + CoA in the mitochondrial membrane. lysoPC acyltransferase (1-18:0, 2-16:1), mitochondrial membrane, no gene assigned.
- 1-acylglycerophosphocholine (18:0) + oleoyl-CoA -> phosphatidylcholine (1-18:0, 2-18:1) + CoA in the mitochondrial membrane. lysoPC acyltransferase (1-18:0, 2-18:1), mitochondrial membrane, no gene assigned.
- H2O + cardiolipin (1-16:0, 2-16:1, 3-16:0, 4-16:1) -> H+ + palmitate + monolysocardiolipin (1-16:0, 2-16:1, 4-16:1) in the mitochondrial membrane. CL (1-16:0, 2-16:1, 3-16:0, 4-16:1) phospholipase (3-position), mitochondrial membrane (EC 3.5.1.-), encoded by CLD1. PMID 22345606.
- CDP-diacylglycerol (1-16:1, 2-16:1) + phosphatidylglycerol (1-16:0, 2-16:1) -> 2 H+ + CMP + cardiolipin (1-16:1, 2-16:1, 3-16:0, 4-16:1) in the mitochondrial membrane. CL synthase (1-16:1, 2-16:1, 3-16:0, 4-16:1), mitochondrial membrane (EC 2.7.8.41), encoded by CRD1. PMID 22345606. model.S(1588,1246) curated (PR #222)
- CDP-diacylglycerol (1-18:0, 2-16:1) + phosphatidylglycerol (1-16:0, 2-16:1) -> 2 H+ + CMP + cardiolipin (1-18:0, 2-16:1, 3-16:0, 4-16:1) in the mitochondrial membrane. CL synthase (1-18:0, 2-16:1, 3-16:0, 4-16:1), mitochondrial membrane (EC 2.7.8.41), encoded by CRD1. PMID 22345606. model.S(1588,1252) curated (PR #222)
- H2O + cardiolipin (1-18:0, 2-16:1, 3-16:0, 4-16:1) -> H+ + monolysocardiolipin (2-16:1, 3-16:0, 4-16:1) + stearate in the mitochondrial membrane. CL (1-18:0, 2-16:1, 3-16:0, 4-16:1) phospholipase (1-position), mitochondrial membrane (EC 3.5.1.-), encoded by CLD1. PMID 22345606.
- H2O + cardiolipin (1-18:0, 2-16:1, 3-16:0, 4-16:1) -> H+ + palmitate + monolysocardiolipin (1-18:0, 2-16:1, 4-16:1) in the mitochondrial membrane. CL (1-18:0, 2-16:1, 3-16:0, 4-16:1) phospholipase (3-position), mitochondrial membrane (EC 3.5.1.-), encoded by CLD1. PMID 22345606.
- CDP-diacylglycerol (1-18:1, 2-16:1) + phosphatidylglycerol (1-16:0, 2-16:1) -> 2 H+ + CMP + cardiolipin (1-18:1, 2-16:1, 3-16:0, 4-16:1) in the mitochondrial membrane. CL synthase (1-18:1, 2-16:1, 3-16:0, 4-16:1), mitochondrial membrane (EC 2.7.8.41), encoded by CRD1. PMID 22345606. model.S(1588,1258) curated (PR #222)
- CDP-diacylglycerol (1-16:0, 2-18:1) + phosphatidylglycerol (1-16:0, 2-16:1) -> 2 H+ + CMP + cardiolipin (1-16:0, 2-18:1, 3-16:0, 4-16:1) in the mitochondrial membrane. CL synthase (1-16:0, 2-18:1, 3-16:0, 4-16:1), mitochondrial membrane (EC 2.7.8.41), encoded by CRD1. PMID 22345606. model.S(1588,1264) curated (PR #222)
- H2O + cardiolipin (1-16:0, 2-18:1, 3-16:0, 4-16:1) -> H+ + palmitate + monolysocardiolipin (2-18:1, 3-16:0, 4-16:1) in the mitochondrial membrane. CL (1-16:0, 2-18:1, 3-16:0, 4-16:1) phospholipase (1-position), mitochondrial membrane (EC 3.5.1.-), encoded by CLD1. PMID 22345606.
- H2O + cardiolipin (1-16:0, 2-18:1, 3-16:0, 4-16:1) -> H+ + palmitate + monolysocardiolipin (1-16:0, 2-18:1, 4-16:1) in the mitochondrial membrane. CL (1-16:0, 2-18:1, 3-16:0, 4-16:1) phospholipase (3-position), mitochondrial membrane (EC 3.5.1.-), encoded by CLD1. PMID 22345606.
- CDP-diacylglycerol (1-16:1, 2-18:1) + phosphatidylglycerol (1-16:0, 2-16:1) -> 2 H+ + CMP + cardiolipin (1-16:1, 2-18:1, 3-16:0, 4-16:1) in the mitochondrial membrane. CL synthase (1-16:1, 2-18:1, 3-16:0, 4-16:1), mitochondrial membrane (EC 2.7.8.41), encoded by CRD1. PMID 22345606. model.S(1588,1270) curated (PR #222)
- H2O + phosphatidylglycerol (1-16:0, 2-16:1) -> 2 H+ + glycerol 3-phosphate + diglyceride (1-16:0, 2-16:1) in the mitochondrial membrane. PG phospholipase C (1-16:0, 2-16:1), mitochondrial membrane (EC 3.1.4.-), encoded by PGC1. PMID 22345606. model.S(1588,1772) curated (PR #222)
- CDP-diacylglycerol (1-16:1, 2-16:1) + glycerol 3-phosphate -> CMP + 3-(3-sn-phosphatidyl)-sn-glycerol 1-phosphate (1-16:1, 2-16:1) in the mitochondrial membrane. phosphatidylglycerolphosphate synthase (1-16:1, 2-16:1), mitochondrial membrane (EC 2.7.8.5), encoded by PGS1. PMID 22345606. model.S(1588,1229) curated (PR #222)
- 3-(3-sn-phosphatidyl)-sn-glycerol 1-phosphate (1-16:1, 2-16:1) + H2O -> 2 H+ + phosphate + phosphatidylglycerol (1-16:1, 2-16:1) in the mitochondrial membrane. PGP phosphatase (1-16:1, 2-16:1), mitochondrial membrane (EC 3.1.3.27), encoded by GEP4. PMID 22345606. model.S(1588,1235) curated (PR #222)
- CDP-diacylglycerol (1-16:0, 2-16:1) + phosphatidylglycerol (1-16:1, 2-16:1) -> 2 H+ + CMP + cardiolipin (1-16:0, 2-16:1, 3-16:1, 4-16:1) in the mitochondrial membrane. CL synthase (1-16:0, 2-16:1, 3-16:1, 4-16:1), mitochondrial membrane (EC 2.7.8.41), encoded by CRD1. PMID 22345606. model.S(1588,1241) curated (PR #222)
- CDP-diacylglycerol (1-16:1, 2-16:1) + phosphatidylglycerol (1-16:1, 2-16:1) -> 2 H+ + CMP + cardiolipin (1-16:1, 2-16:1, 3-16:1, 4-16:1) in the mitochondrial membrane. CL synthase (1-16:1, 2-16:1, 3-16:1, 4-16:1), mitochondrial membrane (EC 2.7.8.41), encoded by CRD1. PMID 22345606. model.S(1588,1247) curated (PR #222)
- CDP-diacylglycerol (1-18:0, 2-16:1) + phosphatidylglycerol (1-16:1, 2-16:1) -> 2 H+ + CMP + cardiolipin (1-18:0, 2-16:1, 3-16:1, 4-16:1) in the mitochondrial membrane. CL synthase (1-18:0, 2-16:1, 3-16:1, 4-16:1), mitochondrial membrane (EC 2.7.8.41), encoded by CRD1. PMID 22345606. model.S(1588,1253) curated (PR #222)
- CDP-diacylglycerol (1-18:1, 2-16:1) + phosphatidylglycerol (1-16:1, 2-16:1) -> 2 H+ + CMP + cardiolipin (1-18:1, 2-16:1, 3-16:1, 4-16:1) in the mitochondrial membrane. CL synthase (1-18:1, 2-16:1, 3-16:1, 4-16:1), mitochondrial membrane (EC 2.7.8.41), encoded by CRD1. PMID 22345606. model.S(1588,1259) curated (PR #222)
- CDP-diacylglycerol (1-16:0, 2-18:1) + phosphatidylglycerol (1-16:1, 2-16:1) -> 2 H+ + CMP + cardiolipin (1-16:0, 2-18:1, 3-16:1, 4-16:1) in the mitochondrial membrane. CL synthase (1-16:0, 2-18:1, 3-16:1, 4-16:1), mitochondrial membrane (EC 2.7.8.41), encoded by CRD1. PMID 22345606. model.S(1588,1265) curated (PR #222)
- CDP-diacylglycerol (1-16:1, 2-18:1) + phosphatidylglycerol (1-16:1, 2-16:1) -> 2 H+ + CMP + cardiolipin (1-16:1, 2-18:1, 3-16:1, 4-16:1) in the mitochondrial membrane. CL synthase (1-16:1, 2-18:1, 3-16:1, 4-16:1), mitochondrial membrane (EC 2.7.8.41), encoded by CRD1. PMID 22345606. model.S(1588,1271) curated (PR #222)
- H2O + phosphatidylglycerol (1-16:1, 2-16:1) -> 2 H+ + glycerol 3-phosphate + diglyceride (1-16:1, 2-16:1) in the mitochondrial membrane. PG phospholipase C (1-16:1, 2-16:1), mitochondrial membrane (EC 3.1.4.-), encoded by PGC1. PMID 22345606. model.S(1588,1773) curated (PR #222)
- CDP-diacylglycerol (1-18:0, 2-16:1) + glycerol 3-phosphate -> CMP + 3-(3-sn-phosphatidyl)-sn-glycerol 1-phosphate (1-18:0, 2-16:1) in the mitochondrial membrane. phosphatidylglycerolphosphate synthase (1-18:0, 2-16:1), mitochondrial membrane (EC 2.7.8.5), encoded by PGS1. PMID 22345606. model.S(1588,1230) curated (PR #222)
- 3-(3-sn-phosphatidyl)-sn-glycerol 1-phosphate (1-18:0, 2-16:1) + H2O -> 2 H+ + phosphate + phosphatidylglycerol (1-18:0, 2-16:1) in the mitochondrial membrane. PGP phosphatase (1-18:0, 2-16:1), mitochondrial membrane (EC 3.1.3.27), encoded by GEP4. PMID 22345606. model.S(1588,1236) curated (PR #222)
- CDP-diacylglycerol (1-16:0, 2-16:1) + phosphatidylglycerol (1-18:0, 2-16:1) -> 2 H+ + CMP + cardiolipin (1-16:0, 2-16:1, 3-18:0, 4-16:1) in the mitochondrial membrane. CL synthase (1-16:0, 2-16:1, 3-18:0, 4-16:1), mitochondrial membrane (EC 2.7.8.41), encoded by CRD1. PMID 22345606. model.S(1588,1242) curated (PR #222)
- H2O + cardiolipin (1-16:0, 2-16:1, 3-18:0, 4-16:1) -> H+ + palmitate + monolysocardiolipin (2-16:1, 3-18:0, 4-16:1) in the mitochondrial membrane. CL (1-16:0, 2-16:1, 3-18:0, 4-16:1) phospholipase (1-position), mitochondrial membrane (EC 3.5.1.-), encoded by CLD1. PMID 22345606.
- H2O + cardiolipin (1-16:0, 2-16:1, 3-18:0, 4-16:1) -> H+ + stearate + monolysocardiolipin (1-16:0, 2-16:1, 4-16:1) in the mitochondrial membrane. CL (1-16:0, 2-16:1, 3-18:0, 4-16:1) phospholipase (3-position), mitochondrial membrane (EC 3.5.1.-), encoded by CLD1. PMID 22345606.
- CDP-diacylglycerol (1-16:1, 2-16:1) + phosphatidylglycerol (1-18:0, 2-16:1) -> 2 H+ + CMP + cardiolipin (1-16:1, 2-16:1, 3-18:0, 4-16:1) in the mitochondrial membrane. CL synthase (1-16:1, 2-16:1, 3-18:0, 4-16:1), mitochondrial membrane (EC 2.7.8.41), encoded by CRD1. PMID 22345606. model.S(1588,1248) curated (PR #222)
- CDP-diacylglycerol (1-18:0, 2-16:1) + phosphatidylglycerol (1-18:0, 2-16:1) -> 2 H+ + CMP + cardiolipin (1-18:0, 2-16:1, 3-18:0, 4-16:1) in the mitochondrial membrane. CL synthase (1-18:0, 2-16:1, 3-18:0, 4-16:1), mitochondrial membrane (EC 2.7.8.41), encoded by CRD1. PMID 22345606. model.S(1588,1254) curated (PR #222)
- H2O + cardiolipin (1-18:0, 2-16:1, 3-18:0, 4-16:1) -> H+ + monolysocardiolipin (2-16:1, 3-18:0, 4-16:1) + stearate in the mitochondrial membrane. CL (1-18:0, 2-16:1, 3-18:0, 4-16:1) phospholipase (1-position), mitochondrial membrane (EC 3.5.1.-), encoded by CLD1. PMID 22345606.
- H2O + cardiolipin (1-18:0, 2-16:1, 3-18:0, 4-16:1) -> H+ + stearate + monolysocardiolipin (1-18:0, 2-16:1, 4-16:1) in the mitochondrial membrane. CL (1-18:0, 2-16:1, 3-18:0, 4-16:1) phospholipase (3-position), mitochondrial membrane (EC 3.5.1.-), encoded by CLD1. PMID 22345606.
- CDP-diacylglycerol (1-18:1, 2-16:1) + phosphatidylglycerol (1-18:0, 2-16:1) -> 2 H+ + CMP + cardiolipin (1-18:1, 2-16:1, 3-18:0, 4-16:1) in the mitochondrial membrane. CL synthase (1-18:1, 2-16:1, 3-18:0, 4-16:1), mitochondrial membrane (EC 2.7.8.41), encoded by CRD1. PMID 22345606. model.S(1588,1260) curated (PR #222)
- CDP-diacylglycerol (1-16:0, 2-18:1) + phosphatidylglycerol (1-18:0, 2-16:1) -> 2 H+ + CMP + cardiolipin (1-16:0, 2-18:1, 3-18:0, 4-16:1) in the mitochondrial membrane. CL synthase (1-16:0, 2-18:1, 3-18:0, 4-16:1), mitochondrial membrane (EC 2.7.8.41), encoded by CRD1. PMID 22345606. model.S(1588,1266) curated (PR #222)
- H2O + cardiolipin (1-16:0, 2-18:1, 3-18:0, 4-16:1) -> H+ + palmitate + monolysocardiolipin (2-18:1, 3-18:0, 4-16:1) in the mitochondrial membrane. CL (1-16:0, 2-18:1, 3-18:0, 4-16:1) phospholipase (1-position), mitochondrial membrane (EC 3.5.1.-), encoded by CLD1. PMID 22345606.
- H2O + cardiolipin (1-16:0, 2-18:1, 3-18:0, 4-16:1) -> H+ + stearate + monolysocardiolipin (1-16:0, 2-18:1, 4-16:1) in the mitochondrial membrane. CL (1-16:0, 2-18:1, 3-18:0, 4-16:1) phospholipase (3-position), mitochondrial membrane (EC 3.5.1.-), encoded by CLD1. PMID 22345606.
- CDP-diacylglycerol (1-16:1, 2-18:1) + phosphatidylglycerol (1-18:0, 2-16:1) -> 2 H+ + CMP + cardiolipin (1-16:1, 2-18:1, 3-18:0, 4-16:1) in the mitochondrial membrane. CL synthase (1-16:1, 2-18:1, 3-18:0, 4-16:1), mitochondrial membrane (EC 2.7.8.41), encoded by CRD1. PMID 22345606. model.S(1588,1272) curated (PR #222)
- H2O + phosphatidylglycerol (1-18:0, 2-16:1) -> 2 H+ + glycerol 3-phosphate + diglyceride (1-18:0, 2-16:1) in the mitochondrial membrane. PG phospholipase C (1-18:0, 2-16:1), mitochondrial membrane (EC 3.1.4.-), encoded by PGC1. PMID 22345606. model.S(1588,1774) curated (PR #222)
- CDP-diacylglycerol (1-18:1, 2-16:1) + glycerol 3-phosphate -> CMP + 3-(3-sn-phosphatidyl)-sn-glycerol 1-phosphate (1-18:1, 2-16:1) in the mitochondrial membrane. phosphatidylglycerolphosphate synthase (1-18:1, 2-16:1), mitochondrial membrane (EC 2.7.8.5), encoded by PGS1. PMID 22345606. model.S(1588,1231) curated (PR #222)
- 3-(3-sn-phosphatidyl)-sn-glycerol 1-phosphate (1-18:1, 2-16:1) + H2O -> 2 H+ + phosphate + phosphatidylglycerol (1-18:1, 2-16:1) in the mitochondrial membrane. PGP phosphatase (1-18:1, 2-16:1), mitochondrial membrane (EC 3.1.3.27), encoded by GEP4. PMID 22345606. model.S(1588,1237) curated (PR #222)
- CDP-diacylglycerol (1-16:0, 2-16:1) + phosphatidylglycerol (1-18:1, 2-16:1) -> 2 H+ + CMP + cardiolipin (1-16:0, 2-16:1, 3-18:1, 4-16:1) in the mitochondrial membrane. CL synthase (1-16:0, 2-16:1, 3-18:1, 4-16:1), mitochondrial membrane (EC 2.7.8.41), encoded by CRD1. PMID 22345606. model.S(1588,1243) curated (PR #222)
- CDP-diacylglycerol (1-16:1, 2-16:1) + phosphatidylglycerol (1-18:1, 2-16:1) -> 2 H+ + CMP + cardiolipin (1-16:1, 2-16:1, 3-18:1, 4-16:1) in the mitochondrial membrane. CL synthase (1-16:1, 2-16:1, 3-18:1, 4-16:1), mitochondrial membrane (EC 2.7.8.41), encoded by CRD1. PMID 22345606. model.S(1588,1249) curated (PR #222)
- CDP-diacylglycerol (1-18:0, 2-16:1) + phosphatidylglycerol (1-18:1, 2-16:1) -> 2 H+ + CMP + cardiolipin (1-18:0, 2-16:1, 3-18:1, 4-16:1) in the mitochondrial membrane. CL synthase (1-18:0, 2-16:1, 3-18:1, 4-16:1), mitochondrial membrane (EC 2.7.8.41), encoded by CRD1. PMID 22345606. model.S(1588,1255) curated (PR #222)
- CDP-diacylglycerol (1-18:1, 2-16:1) + phosphatidylglycerol (1-18:1, 2-16:1) -> 2 H+ + CMP + cardiolipin (1-18:1, 2-16:1, 3-18:1, 4-16:1) in the mitochondrial membrane. CL synthase (1-18:1, 2-16:1, 3-18:1, 4-16:1), mitochondrial membrane (EC 2.7.8.41), encoded by CRD1. PMID 22345606. model.S(1588,1261) curated (PR #222)
- CDP-diacylglycerol (1-16:0, 2-18:1) + phosphatidylglycerol (1-18:1, 2-16:1) -> 2 H+ + CMP + cardiolipin (1-16:0, 2-18:1, 3-18:1, 4-16:1) in the mitochondrial membrane. CL synthase (1-16:0, 2-18:1, 3-18:1, 4-16:1), mitochondrial membrane (EC 2.7.8.41), encoded by CRD1. PMID 22345606. model.S(1588,1267) curated (PR #222)
- CDP-diacylglycerol (1-16:1, 2-18:1) + phosphatidylglycerol (1-18:1, 2-16:1) -> 2 H+ + CMP + cardiolipin (1-16:1, 2-18:1, 3-18:1, 4-16:1) in the mitochondrial membrane. CL synthase (1-16:1, 2-18:1, 3-18:1, 4-16:1), mitochondrial membrane (EC 2.7.8.41), encoded by CRD1. PMID 22345606. model.S(1588,1273) curated (PR #222)
- H2O + phosphatidylglycerol (1-18:1, 2-16:1) -> 2 H+ + glycerol 3-phosphate + diglyceride (1-18:1, 2-16:1) in the mitochondrial membrane. PG phospholipase C (1-18:1, 2-16:1), mitochondrial membrane (EC 3.1.4.-), encoded by PGC1. PMID 22345606. model.S(1588,1775) curated (PR #222)
- CDP-diacylglycerol (1-16:0, 2-18:1) + glycerol 3-phosphate -> CMP + 3-(3-sn-phosphatidyl)-sn-glycerol 1-phosphate (1-16:0, 2-18:1) in the mitochondrial membrane. phosphatidylglycerolphosphate synthase (1-16:0, 2-18:1), mitochondrial membrane (EC 2.7.8.5), encoded by PGS1. PMID 22345606. model.S(1588,1232) curated (PR #222)
- 3-(3-sn-phosphatidyl)-sn-glycerol 1-phosphate (1-16:0, 2-18:1) + H2O -> 2 H+ + phosphate + phosphatidylglycerol (1-16:0, 2-18:1) in the mitochondrial membrane. PGP phosphatase (1-16:0, 2-18:1), mitochondrial membrane (EC 3.1.3.27), encoded by GEP4. PMID 22345606. model.S(1588,1238) curated (PR #222)
- CDP-diacylglycerol (1-16:0, 2-16:1) + phosphatidylglycerol (1-16:0, 2-18:1) -> 2 H+ + CMP + cardiolipin (1-16:0, 2-16:1, 3-16:0, 4-18:1) in the mitochondrial membrane. CL synthase (1-16:0, 2-16:1, 3-16:0, 4-18:1), mitochondrial membrane (EC 2.7.8.41), encoded by CRD1. PMID 22345606. model.S(1588,1244) curated (PR #222)
- H2O + cardiolipin (1-16:0, 2-16:1, 3-16:0, 4-18:1) -> H+ + palmitate + monolysocardiolipin (2-16:1, 3-16:0, 4-18:1) in the mitochondrial membrane. CL (1-16:0, 2-16:1, 3-16:0, 4-18:1) phospholipase (1-position), mitochondrial membrane (EC 3.5.1.-), encoded by CLD1. PMID 22345606.
- H2O + cardiolipin (1-16:0, 2-16:1, 3-16:0, 4-18:1) -> H+ + palmitate + monolysocardiolipin (1-16:0, 2-16:1, 4-18:1) in the mitochondrial membrane. CL (1-16:0, 2-16:1, 3-16:0, 4-18:1) phospholipase (3-position), mitochondrial membrane (EC 3.5.1.-), encoded by CLD1. PMID 22345606.
- CDP-diacylglycerol (1-16:1, 2-16:1) + phosphatidylglycerol (1-16:0, 2-18:1) -> 2 H+ + CMP + cardiolipin (1-16:1, 2-16:1, 3-16:0, 4-18:1) in the mitochondrial membrane. CL synthase (1-16:1, 2-16:1, 3-16:0, 4-18:1), mitochondrial membrane (EC 2.7.8.41), encoded by CRD1. PMID 22345606. model.S(1588,1250) curated (PR #222)
- CDP-diacylglycerol (1-18:0, 2-16:1) + phosphatidylglycerol (1-16:0, 2-18:1) -> 2 H+ + CMP + cardiolipin (1-18:0, 2-16:1, 3-16:0, 4-18:1) in the mitochondrial membrane. CL synthase (1-18:0, 2-16:1, 3-16:0, 4-18:1), mitochondrial membrane (EC 2.7.8.41), encoded by CRD1. PMID 22345606. model.S(1588,1256) curated (PR #222)
- H2O + cardiolipin (1-18:0, 2-16:1, 3-16:0, 4-18:1) -> H+ + monolysocardiolipin (2-16:1, 3-16:0, 4-18:1) + stearate in the mitochondrial membrane. CL (1-18:0, 2-16:1, 3-16:0, 4-18:1) phospholipase (1-position), mitochondrial membrane (EC 3.5.1.-), encoded by CLD1. PMID 22345606.
- H2O + cardiolipin (1-18:0, 2-16:1, 3-16:0, 4-18:1) -> H+ + palmitate + monolysocardiolipin (1-18:0, 2-16:1, 4-18:1) in the mitochondrial membrane. CL (1-18:0, 2-16:1, 3-16:0, 4-18:1) phospholipase (3-position), mitochondrial membrane (EC 3.5.1.-), encoded by CLD1. PMID 22345606.
- CDP-diacylglycerol (1-18:1, 2-16:1) + phosphatidylglycerol (1-16:0, 2-18:1) -> 2 H+ + CMP + cardiolipin (1-18:1, 2-16:1, 3-16:0, 4-18:1) in the mitochondrial membrane. CL synthase (1-18:1, 2-16:1, 3-16:0, 4-18:1), mitochondrial membrane (EC 2.7.8.41), encoded by CRD1. PMID 22345606. model.S(1588,1262) curated (PR #222)
- CDP-diacylglycerol (1-16:0, 2-18:1) + phosphatidylglycerol (1-16:0, 2-18:1) -> 2 H+ + CMP + cardiolipin (1-16:0, 2-18:1, 3-16:0, 4-18:1) in the mitochondrial membrane. CL synthase (1-16:0, 2-18:1, 3-16:0, 4-18:1), mitochondrial membrane (EC 2.7.8.41), encoded by CRD1. PMID 22345606. model.S(1588,1268) curated (PR #222)
- H2O + cardiolipin (1-16:0, 2-18:1, 3-16:0, 4-18:1) -> H+ + palmitate + monolysocardiolipin (2-18:1, 3-16:0, 4-18:1) in the mitochondrial membrane. CL (1-16:0, 2-18:1, 3-16:0, 4-18:1) phospholipase (1-position), mitochondrial membrane (EC 3.5.1.-), encoded by CLD1. PMID 22345606.
- H2O + cardiolipin (1-16:0, 2-18:1, 3-16:0, 4-18:1) -> H+ + palmitate + monolysocardiolipin (1-16:0, 2-18:1, 4-18:1) in the mitochondrial membrane. CL (1-16:0, 2-18:1, 3-16:0, 4-18:1) phospholipase (3-position), mitochondrial membrane (EC 3.5.1.-), encoded by CLD1. PMID 22345606.
- CDP-diacylglycerol (1-16:1, 2-18:1) + phosphatidylglycerol (1-16:0, 2-18:1) -> 2 H+ + CMP + cardiolipin (1-16:1, 2-18:1, 3-16:0, 4-18:1) in the mitochondrial membrane. CL synthase (1-16:1, 2-18:1, 3-16:0, 4-18:1), mitochondrial membrane (EC 2.7.8.41), encoded by CRD1. PMID 22345606. model.S(1588,1274) curated (PR #222)
- H2O + phosphatidylglycerol (1-16:0, 2-18:1) -> 2 H+ + glycerol 3-phosphate + diglyceride (1-16:0, 2-18:1) in the mitochondrial membrane. PG phospholipase C (1-16:0, 2-18:1), mitochondrial membrane (EC 3.1.4.-), encoded by PGC1. PMID 22345606. model.S(1588,1776) curated (PR #222)
- CDP-diacylglycerol (1-16:1, 2-18:1) + glycerol 3-phosphate -> CMP + 3-(3-sn-phosphatidyl)-sn-glycerol 1-phosphate (1-16:1, 2-18:1) in the mitochondrial membrane. phosphatidylglycerolphosphate synthase (1-16:1, 2-18:1), mitochondrial membrane (EC 2.7.8.5), encoded by PGS1. PMID 22345606. model.S(1588,1233) curated (PR #222)
- 3-(3-sn-phosphatidyl)-sn-glycerol 1-phosphate (1-16:1, 2-18:1) + H2O -> 2 H+ + phosphate + phosphatidylglycerol (1-16:1, 2-18:1) in the mitochondrial membrane. PGP phosphatase (1-16:1, 2-18:1), mitochondrial membrane (EC 3.1.3.27), encoded by GEP4. PMID 22345606. model.S(1588,1239) curated (PR #222)
- CDP-diacylglycerol (1-16:0, 2-16:1) + phosphatidylglycerol (1-16:1, 2-18:1) -> 2 H+ + CMP + cardiolipin (1-16:0, 2-16:1, 3-16:1, 4-18:1) in the mitochondrial membrane. CL synthase (1-16:0, 2-16:1, 3-16:1, 4-18:1), mitochondrial membrane (EC 2.7.8.41), encoded by CRD1. PMID 22345606. model.S(1588,1245) curated (PR #222)
- CDP-diacylglycerol (1-16:1, 2-16:1) + phosphatidylglycerol (1-16:1, 2-18:1) -> 2 H+ + CMP + cardiolipin (1-16:1, 2-16:1, 3-16:1, 4-18:1) in the mitochondrial membrane. CL synthase (1-16:1, 2-16:1, 3-16:1, 4-18:1), mitochondrial membrane (EC 2.7.8.41), encoded by CRD1. PMID 22345606. model.S(1588,1251) curated (PR #222)
- CDP-diacylglycerol (1-18:0, 2-16:1) + phosphatidylglycerol (1-16:1, 2-18:1) -> 2 H+ + CMP + cardiolipin (1-18:0, 2-16:1, 3-16:1, 4-18:1) in the mitochondrial membrane. CL synthase (1-18:0, 2-16:1, 3-16:1, 4-18:1), mitochondrial membrane (EC 2.7.8.41), encoded by CRD1. PMID 22345606. model.S(1588,1257) curated (PR #222)
- CDP-diacylglycerol (1-18:1, 2-16:1) + phosphatidylglycerol (1-16:1, 2-18:1) -> 2 H+ + CMP + cardiolipin (1-18:1, 2-16:1, 3-16:1, 4-18:1) in the mitochondrial membrane. CL synthase (1-18:1, 2-16:1, 3-16:1, 4-18:1), mitochondrial membrane (EC 2.7.8.41), encoded by CRD1. PMID 22345606. model.S(1588,1263) curated (PR #222)
- CDP-diacylglycerol (1-16:0, 2-18:1) + phosphatidylglycerol (1-16:1, 2-18:1) -> 2 H+ + CMP + cardiolipin (1-16:0, 2-18:1, 3-16:1, 4-18:1) in the mitochondrial membrane. CL synthase (1-16:0, 2-18:1, 3-16:1, 4-18:1), mitochondrial membrane (EC 2.7.8.41), encoded by CRD1. PMID 22345606. model.S(1588,1269) curated (PR #222)
- CDP-diacylglycerol (1-16:1, 2-18:1) + phosphatidylglycerol (1-16:1, 2-18:1) -> 2 H+ + CMP + cardiolipin (1-16:1, 2-18:1, 3-16:1, 4-18:1) in the mitochondrial membrane. CL synthase (1-16:1, 2-18:1, 3-16:1, 4-18:1), mitochondrial membrane (EC 2.7.8.41), encoded by CRD1. PMID 22345606. model.S(1588,1275) curated (PR #222)
- H2O + phosphatidylglycerol (1-16:1, 2-18:1) -> 2 H+ + glycerol 3-phosphate + diglyceride (1-16:1, 2-18:1) in the mitochondrial membrane. PG phospholipase C (1-16:1, 2-18:1), mitochondrial membrane (EC 3.1.4.-), encoded by PGC1. PMID 22345606. model.S(1588,1777) curated (PR #222)
- CTP + H+ + phosphatidate (1-16:1, 2-16:1) <-> diphosphate + CDP-diacylglycerol (1-16:1, 2-16:1) in the mitochondrial membrane. CDP-diacylglycerol synthase (1-16:1, 2-16:1), mitochondrial membrane (EC 2.7.7.41), encoded by TAM41. PMID 22345606.
- CTP + H+ + phosphatidate (1-18:0, 2-16:1) <-> diphosphate + CDP-diacylglycerol (1-18:0, 2-16:1) in the mitochondrial membrane. CDP-diacylglycerol synthase (1-18:0, 2-16:1), mitochondrial membrane (EC 2.7.7.41), encoded by TAM41. PMID 22345606.
- CTP + H+ + phosphatidate (1-18:1, 2-16:1) <-> diphosphate + CDP-diacylglycerol (1-18:1, 2-16:1) in the mitochondrial membrane. CDP-diacylglycerol synthase (1-18:1, 2-16:1), mitochondrial membrane (EC 2.7.7.41), encoded by TAM41. PMID 22345606.
- CTP + H+ + phosphatidate (1-16:0, 2-18:1) <-> diphosphate + CDP-diacylglycerol (1-16:0, 2-18:1) in the mitochondrial membrane. CDP-diacylglycerol synthase (1-16:0, 2-18:1), mitochondrial membrane (EC 2.7.7.41), encoded by TAM41. PMID 22345606.
- CTP + H+ + phosphatidate (1-16:1, 2-18:1) <-> diphosphate + CDP-diacylglycerol (1-16:1, 2-18:1) in the mitochondrial membrane. CDP-diacylglycerol synthase (1-16:1, 2-18:1), mitochondrial membrane (EC 2.7.7.41), encoded by TAM41. PMID 22345606.
- stearoyl-CoA + sn-2-acyl-1-lysophosphatidylinositol (16:1) <-> CoA + 1-phosphatidyl-1D-myo-inositol (1-18:0, 2-16:1) in the endoplasmic reticulum membrane. lysoPI acyltransferase (1-18:0, 2-16:1), ER membrane (EC 2.3.-.-), encoded by CST26. PMID 22345606.
- stearoyl-CoA + sn-2-acyl-1-lysophosphatidylinositol (18:1) <-> CoA + 1-phosphatidyl-1D-myo-inositol (1-18:0, 2-18:1) in the endoplasmic reticulum membrane. lysoPI acyltransferase (1-18:0, 2-18:1), ER membrane (EC 2.3.-.-), encoded by CST26. PMID 22345606.
- phosphatidyl-L-serine (1-16:0, 2-16:1) -> CO2 + phosphatidylethanolamine (1-16:0, 2-16:1) in the mitochondrial membrane. PS decarboxylase (1-16:0, 2-16:1), mitochondrial membrane (EC 4.1.1.65), encoded by PSD1. PMID 22345606. model.S(1588,1156) curated (PR #222)
- phosphatidyl-L-serine (1-16:1, 2-16:1) -> CO2 + phosphatidylethanolamine (1-16:1, 2-16:1) in the mitochondrial membrane. PS decarboxylase (1-16:1, 2-16:1), mitochondrial membrane (EC 4.1.1.65), encoded by PSD1. PMID 22345606. model.S(1588,1157) curated (PR #222)
- phosphatidyl-L-serine (1-18:0, 2-16:1) -> CO2 + phosphatidylethanolamine (1-18:0, 2-16:1) in the mitochondrial membrane. PS decarboxylase (1-18:0, 2-16:1), mitochondrial membrane (EC 4.1.1.65), encoded by PSD1. PMID 22345606. model.S(1588,1158) curated (PR #222)
- phosphatidyl-L-serine (1-18:1, 2-16:1) -> CO2 + phosphatidylethanolamine (1-18:1, 2-16:1) in the mitochondrial membrane. PS decarboxylase (1-18:1, 2-16:1), mitochondrial membrane (EC 4.1.1.65), encoded by PSD1. PMID 22345606. model.S(1588,1159) curated (PR #222)
- phosphatidyl-L-serine (1-16:0, 2-18:1) -> CO2 + phosphatidylethanolamine (1-16:0, 2-18:1) in the mitochondrial membrane. PS decarboxylase (1-16:0, 2-18:1), mitochondrial membrane (EC 4.1.1.65), encoded by PSD1. PMID 22345606. model.S(1588,1160) curated (PR #222)
- phosphatidyl-L-serine (1-16:1, 2-18:1) -> CO2 + phosphatidylethanolamine (1-16:1, 2-18:1) in the mitochondrial membrane. PS decarboxylase (1-16:1, 2-18:1), mitochondrial membrane (EC 4.1.1.65), encoded by PSD1. PMID 22345606. model.S(1588,1161) curated (PR #222)
- phosphatidyl-L-serine (1-18:0, 2-18:1) -> CO2 + phosphatidylethanolamine (1-18:0, 2-18:1) in the mitochondrial membrane. PS decarboxylase (1-18:0, 2-18:1), mitochondrial membrane (EC 4.1.1.65), encoded by PSD1. PMID 22345606. model.S(1588,1162) curated (PR #222)
- phosphatidyl-L-serine (1-18:1, 2-18:1) -> CO2 + phosphatidylethanolamine (1-18:1, 2-18:1) in the mitochondrial membrane. PS decarboxylase (1-18:1, 2-18:1), mitochondrial membrane (EC 4.1.1.65), encoded by PSD1. PMID 22345606. model.S(1588,1163) curated (PR #222)
- phosphatidyl-L-serine (1-16:0, 2-16:1) -> CO2 + phosphatidylethanolamine (1-16:0, 2-16:1) in the Golgi membrane. PS decarboxylase (1-16:0, 2-16:1), Golgi membrane (EC 4.1.1.65), encoded by PSD2. PMID 22345606. model.S(1640,1164) curated (PR #222)
- phosphatidyl-L-serine (1-16:1, 2-16:1) -> CO2 + phosphatidylethanolamine (1-16:1, 2-16:1) in the Golgi membrane. PS decarboxylase (1-16:1, 2-16:1), Golgi membrane (EC 4.1.1.65), encoded by PSD2. PMID 22345606. model.S(1640,1165) curated (PR #222)
- phosphatidyl-L-serine (1-18:0, 2-16:1) -> CO2 + phosphatidylethanolamine (1-18:0, 2-16:1) in the Golgi membrane. PS decarboxylase (1-18:0, 2-16:1), Golgi membrane (EC 4.1.1.65), encoded by PSD2. PMID 22345606. model.S(1640,1166) curated (PR #222)
- phosphatidyl-L-serine (1-18:1, 2-16:1) -> CO2 + phosphatidylethanolamine (1-18:1, 2-16:1) in the Golgi membrane. PS decarboxylase (1-18:1, 2-16:1), Golgi membrane (EC 4.1.1.65), encoded by PSD2. PMID 22345606. model.S(1640,1167) curated (PR #222)
- phosphatidyl-L-serine (1-16:0, 2-18:1) -> CO2 + phosphatidylethanolamine (1-16:0, 2-18:1) in the Golgi membrane. PS decarboxylase (1-16:0, 2-18:1), Golgi membrane (EC 4.1.1.65), encoded by PSD2. PMID 22345606. model.S(1640,1168) curated (PR #222)
- phosphatidyl-L-serine (1-16:1, 2-18:1) -> CO2 + phosphatidylethanolamine (1-16:1, 2-18:1) in the Golgi membrane. PS decarboxylase (1-16:1, 2-18:1), Golgi membrane (EC 4.1.1.65), encoded by PSD2. PMID 22345606. model.S(1640,1169) curated (PR #222)
- phosphatidyl-L-serine (1-18:0, 2-18:1) -> CO2 + phosphatidylethanolamine (1-18:0, 2-18:1) in the Golgi membrane. PS decarboxylase (1-18:0, 2-18:1), Golgi membrane (EC 4.1.1.65), encoded by PSD2. PMID 22345606. model.S(1640,1170) curated (PR #222)
- phosphatidyl-L-serine (1-18:1, 2-18:1) -> CO2 + phosphatidylethanolamine (1-18:1, 2-18:1) in the Golgi membrane. PS decarboxylase (1-18:1, 2-18:1), Golgi membrane (EC 4.1.1.65), encoded by PSD2. PMID 22345606. model.S(1640,1171) curated (PR #222)
- phosphatidyl-L-serine (1-16:0, 2-16:1) -> CO2 + phosphatidylethanolamine (1-16:0, 2-16:1) in the vacuolar membrane. PS decarboxylase (1-16:0, 2-16:1), vacuolar membrane (EC 4.1.1.65), encoded by PSD2. PMID 22345606. model.S(1658,1172) curated (PR #222)
- phosphatidyl-L-serine (1-16:1, 2-16:1) -> CO2 + phosphatidylethanolamine (1-16:1, 2-16:1) in the vacuolar membrane. PS decarboxylase (1-16:1, 2-16:1), vacuolar membrane (EC 4.1.1.65), encoded by PSD2. PMID 22345606. model.S(1658,1173) curated (PR #222)
- phosphatidyl-L-serine (1-18:0, 2-16:1) -> CO2 + phosphatidylethanolamine (1-18:0, 2-16:1) in the vacuolar membrane. PS decarboxylase (1-18:0, 2-16:1), vacuolar membrane (EC 4.1.1.65), encoded by PSD2. PMID 22345606. model.S(1658,1174) curated (PR #222)
- phosphatidyl-L-serine (1-18:1, 2-16:1) -> CO2 + phosphatidylethanolamine (1-18:1, 2-16:1) in the vacuolar membrane. PS decarboxylase (1-18:1, 2-16:1), vacuolar membrane (EC 4.1.1.65), encoded by PSD2. PMID 22345606. model.S(1658,1175) curated (PR #222)
- phosphatidyl-L-serine (1-16:0, 2-18:1) -> CO2 + phosphatidylethanolamine (1-16:0, 2-18:1) in the vacuolar membrane. PS decarboxylase (1-16:0, 2-18:1), vacuolar membrane (EC 4.1.1.65), encoded by PSD2. PMID 22345606. model.S(1658,1176) curated (PR #222)
- phosphatidyl-L-serine (1-16:1, 2-18:1) -> CO2 + phosphatidylethanolamine (1-16:1, 2-18:1) in the vacuolar membrane. PS decarboxylase (1-16:1, 2-18:1), vacuolar membrane (EC 4.1.1.65), encoded by PSD2. PMID 22345606. model.S(1658,1177) curated (PR #222)
- phosphatidyl-L-serine (1-18:0, 2-18:1) -> CO2 + phosphatidylethanolamine (1-18:0, 2-18:1) in the vacuolar membrane. PS decarboxylase (1-18:0, 2-18:1), vacuolar membrane (EC 4.1.1.65), encoded by PSD2. PMID 22345606. model.S(1658,1178) curated (PR #222)

Subsystem: Glycerophospholipid metabolism